Reactions with no subsystem in Bacteroides salyersiae WAL 10018
Subsystem of AGORA2 Bacteroides salyersiae WAL 10018, a genome-scale metabolic model of Bacteroides salyersiae WAL 10018, version 2.01. It holds 15 reactions and 5 genes.

1. ATP synthase (four protons for one ATP), periplasmatic (ATPS4pp)
   ADP [cytosol] + 4 proton [periplasm] + hydrogenphosphate [cytosol] -> ATP [cytosol] + Water [cytosol] + 3 proton [cytosol]

2. cytochrome oxidase bd (ubiquinol-8: 2 protons), periplasmatic (CYTBDpp)
   2 proton [cytosol] + 0.5 O2 [cytosol] + Ubiquinol-8 [cytosol] -> Water [cytosol] + 2 proton [periplasm] + Ubiquinone-8 [cytosol]

3. Fe2 NAD oxidoreductase (FE2DH)
   2 Fe2+ + proton + Nicotinamide adenine dinucleotide <-> 2 Fe3+ + Nicotinamide adenine dinucleotide - reduced  (cytosol)
   Genes: g.29562.CDS.206
   MetaNetX MNXR7459

4. biomass286
   0.0030965 10-Formyltetrahydrofolate + 0.0030965 2-Demethylmenaquinone 8 + 0.0030965 5-Methyltetrahydrofolate + 0.0030965 acyl carrier protein + 0.025011 Peptidoglycan polymer (n subunits) + 0.0030965 Adenosylcobalamin + 0.42793 L-alanine + 0.0030965 S-Adenosyl-L-methionine + 0.2467 L-arginine + 0.20083 L-asparagine + 0.20083 L-aspartate + 40.1102 ATP + 0.0030965 calcium(2+) + 0.0030965 Chloride + 0.010648 cardiolipin (tetraoctadecanoyl, n-C18:0) + 0.010648 cardiolipin (14-methyl-hexadecanoyl, anteiso-C17) + 0.010648 cardiolipin (15-methyl-hexadecanoyl, iso-C17) + 0.0030965 Coenzyme A + 0.0030965 Co2+ + 0.025011 core oligosaccharide lipid A + 0.084104 CTP + 0.0030965 Cu2+ + 0.076146 L-cysteine + 0.018619 dATP + 0.013425 dCTP + 0.013425 dGTP + DNA replication + 0.02504 dTDP-L-rhamnose + 0.018619 dTTP + 0.0030965 Flavin adenine dinucleotide oxidized + 0.0030965 Fe2+ + 0.0030965 Fe3+ + 0.21909 L-glutamine + 0.21909 L-glutamate + 0.50987 Glycine + 0.0030965 Reduced glutathione + 0.13541 GTP + 35.5403 Water + 0.079264 L-histidine + 0.2418 L-isoleucine + 0.0030965 potassium + 0.02504 KDO(2)-lipid IV(A) with laurate + 0.37539 L-leucine + 0.28544 L-lysine + 0.1278 L-methionine + 0.0030965 magnesium + 0.0030965 Mn2+ + 0.0030965 Menaquinone 8 + 0.0030965 Nicotinamide adenine dinucleotide + 0.0030965 Nicotinamide adenine dinucleotide phosphate + 0.010648 phosphatidylethanolamine (dioctadecanoyl, n-C18:0) + 0.010648 Phosphatidylethanolamine (14-methyl-hexadecanoyl, anteiso-C17) + 0.010648 Phosphatidylethanolamine (15-methyl-hexadecanoyl, iso-C17) + 0.010648 Phosphatidylglycerol (dioctadecanoyl, n-C18:0) + 0.010648 Phosphatidylglycerol (14-methyl-hexadecanoyl, anteiso-C17) + 0.010648 Phosphatidylglycerol (15-methyl-hexadecanoyl, iso-C17) + 0.15452 L-phenylalanine + 0.0030965 Protoheme + 0.18435 L-proline + Protein biosynthesis + 0.0030965 Putrescine + 0.0030965 Pyridoxal 5-phosphate + 0.0030965 Ubiquinone-8 + 0.0030965 Riboflavin + RNA transcription + 0.17946 L-serine + 0.0030965 Siroheme + 0.0030965 sulfate + 0.0030965 Spermidine + 0.0030965 5,6,7,8-Tetrahydrofolate + 0.0030965 Thiamine diphosphate + 0.21107 L-threonine + 0.047202 L-tryptophan + 0.12068 L-tyrosine + 0.025011 Undecaprenyl diphosphate + 0.090832 UTP + 0.35223 L-valine + 0.0030965 Zinc -> 0.025011 Peptidoglycan polymer (n-1 subunits) + 40 ADP + 0.0030965 apoprotein + Produced biomass + 0.0030965 Cobinamide + 0.0030965 5,6-Dimethylbenzimidazole + 40 proton + 39.9969 hydrogenphosphate + 0.48461 Diphosphate  (cytosol)

5. flavin reductase (NAD) (FLVRx), EC 1.5.1.36, 1.5.1.41
   proton + Nicotinamide adenine dinucleotide - reduced + Riboflavin -> Nicotinamide adenine dinucleotide + Reduced riboflavin  (cytosol)
   Genes: g.29562.CDS.2144
   MetaNetX MNXR82867

6. hydrogen:ferredoxin oxidoreductase (HYD4), EC 1.12.7.2
   Reduced ferredoxin -> Oxidized ferredoxin + Hydrogen  (cytosol)

7. hydrogenase (ubiquinone-8: 2 protons), periplasmatic (HYD1pp)
   Hydrogen [cytosol] + 2 proton [cytosol] + Ubiquinone-8 [cytosol] -> 2 proton [periplasm] + Ubiquinol-8 [cytosol]

8. NADH dehydrogenase (ubiquinone-8 ) (NADH5), EC 1.6.5.3
   proton + Nicotinamide adenine dinucleotide - reduced + Ubiquinone-8 -> Nicotinamide adenine dinucleotide + Ubiquinol-8  (cytosol)
   Genes: g.29562.CDS.3337 or g.29562.CDS.1524
   MetaNetX MNXR83430

9. NADH dehydrogenase (ubiquinone-8 & 3.5 protons), periplasmatic (NADH6pp)
   4.5 proton [cytosol] + Nicotinamide adenine dinucleotide - reduced [cytosol] + Ubiquinone-8 [cytosol] -> 3.5 proton [periplasm] + Nicotinamide adenine dinucleotide [cytosol] + Ubiquinol-8 [cytosol]

10. NADH dehydrogenase (demethylmenaquinone-8 & 0 protons) (NADH9), EC 1.6.5.3
   2-Demethylmenaquinone 8 + proton + Nicotinamide adenine dinucleotide - reduced -> 2-Demethylmenaquinol 8 + Nicotinamide adenine dinucleotide  (cytosol)
   Genes: g.29562.CDS.1524 or g.29562.CDS.3337
   MetaNetX MNXR26765

11. Ammonia-forming cytochrome c nitrite reductase, periplasmic (Ubiquinol), periplasmatic (NO2rPuqpp)
   2 proton [periplasm] + Nitrite [periplasm] + 3 Ubiquinol-8 [cytosol] -> 2 Water [periplasm] + Ammonium [periplasm] + 3 Ubiquinone-8 [cytosol]

12. Cytochrome c nitrite reductase (NTRIR5), EC 1.7.2.2
   6 Ferricytochrome c + 2 Water + Ammonium <-> 6 Ferrocytochrome C + 8 proton + Nitrite  (cytosol)
   Genes: g.29562.CDS.743
   MetaNetX MNXR93873

13. cytochrome oxidase bd (menaquinol-8: 2 protons), periplasmatic (CYTBD2pp)
   2 proton [cytosol] + Menaquinol 8 [cytosol] + 0.5 O2 [cytosol] -> Water [cytosol] + 2 proton [periplasm] + Menaquinone 8 [cytosol]

14. NADH dehydrogenase (menaquinone-8 & 0 protons) (NADH10), EC 1.6.5.3
   proton + Menaquinone 8 + Nicotinamide adenine dinucleotide - reduced -> Menaquinol 8 + Nicotinamide adenine dinucleotide  (cytosol)
   Genes: g.29562.CDS.1524 or g.29562.CDS.3337
   MetaNetX MNXR83428

15. Ammonia-forming cytochrome c nitrite reductase, periplasmic (Menaquinol), periplasmatic (NO2rPmqpp)
   2 proton [periplasm] + 3 Menaquinol 8 [cytosol] + Nitrite [periplasm] -> 2 Water [periplasm] + 3 Menaquinone 8 [cytosol] + Ammonium [periplasm]

Genes: g.29562.CDS.206, g.29562.CDS.2144, g.29562.CDS.1524, g.29562.CDS.3337, g.29562.CDS.743